Pathway: Nucleotide metabolism - Pseudactinotalea sp. HY158
KEGG pathway psei01232
Organism: Pseudactinotalea sp. HY158 (Prokaryotes > Bacteria > Actinomycetota > Pseudactinotalea)
Projected from a reference pathway through KEGG orthologs, so not all of it need apply to this organism.
Class: Pathway map

## Deoxyribonucleotide biosynthesis, ADP/GDP/CDP/UDP => dATP/dGTP/dCTP/dUTP (module M00053, complete in this genome)
1. ADP => dADP. dADP + Thioredoxin disulfide + H2O <=> Thioredoxin + ADP (R02017, EC 1.17.4.1). Catalysed by ribonucleoside-diphosphate reductase alpha chain: nrdE (GCE65_00560); ribonucleoside-diphosphate reductase beta chain: nrdF (GCE65_00565).
2. dADP <=> dATP. ATP + dADP <=> ADP + dATP (R01137, EC 2.7.4.6). Catalysed by nucleoside-diphosphate kinase: GCE65_10675.
3. New starting compound: GDP => dGDP. dGDP + Thioredoxin disulfide + H2O <=> GDP + Thioredoxin (R02019, EC 1.17.4.1). Catalysed by ribonucleoside-diphosphate reductase alpha chain: nrdE; ribonucleoside-diphosphate reductase beta chain: nrdF.
4. dGDP <=> dGTP. ATP + dGDP <=> ADP + dGTP (R01857, EC 2.7.4.6). Catalysed by nucleoside-diphosphate kinase: GCE65_10675.
5. New starting compound: CDP => dCDP. dCDP + Thioredoxin disulfide + H2O <=> Thioredoxin + CDP (R02024, EC 1.17.4.1). Catalysed by ribonucleoside-diphosphate reductase alpha chain: nrdE; ribonucleoside-diphosphate reductase beta chain: nrdF.
6. dCDP <=> dCTP. ATP + dCDP <=> ADP + dCTP (R02326, EC 2.7.4.6). Catalysed by nucleoside-diphosphate kinase: GCE65_10675.
7. New starting compound: UDP <=> dUDP. dUDP + Thioredoxin disulfide + H2O <=> Thioredoxin + UDP (R02018, EC 1.17.4.1). Catalysed by ribonucleoside-diphosphate reductase alpha chain: nrdE; ribonucleoside-diphosphate reductase beta chain: nrdF.
8. dUDP <=> dUTP. ATP + dUDP <=> ADP + dUTP (R02331, EC 2.7.4.6). Catalysed by nucleoside-diphosphate kinase: GCE65_10675.

## Pyrimidine deoxyribonucleotide biosynthesis, UDP => dTTP (module M00938, complete in this genome)
1. UDP <=> dUDP. Reaction R02018 (nrdE, nrdF), as in step 7 of module M00053.
2. dUDP <=> dUTP. Reaction R02331 (GCE65_10675), as in step 8 of module M00053.
3. dUTP => dUMP. dUTP + H2O <=> dUMP + Diphosphate (R02100, EC 3.6.1.23). Catalysed by dUTP diphosphatase: GCE65_07020.
4. dUMP => dTMP. dUMP + 5,10-Methylenetetrahydrofolate <=> Dihydrofolate + dTMP (R02101, EC 2.1.1.45). Catalysed by thymidylate synthase: GCE65_12715.
5. dTMP => dTDP. ATP + dTMP <=> ADP + dTDP (R02094, EC 2.7.4.9). Catalysed by dTMP kinase: tmk (GCE65_01830).
6. dTDP <=> dTTP. ATP + dTDP <=> ADP + dTTP (R02093, EC 2.7.4.6). Catalysed by nucleoside-diphosphate kinase: GCE65_10675.

## Guanine ribonucleotide biosynthesis, IMP => GDP,GTP (module M00050, complete in this genome)
1. IMP => Xanthosine 5'-phosphate. IMP + NAD+ + H2O <=> Xanthosine 5'-phosphate + NADH + H+ (R01130, EC 1.1.1.205). Catalysed by IMP dehydrogenase: GCE65_13355, guaB (GCE65_13360).
2. Xanthosine 5'-phosphate => GMP. ATP + Xanthosine 5'-phosphate + Ammonia <=> AMP + Diphosphate + GMP (R01230, EC 6.3.5.2). Catalysed by GMP synthase (glutamine-hydrolysing): GCE65_01495, GCE65_02655, guaA (GCE65_13305). Alternatively: ATP + Xanthosine 5'-phosphate + L-Glutamine + H2O <=> AMP + Diphosphate + GMP + L-Glutamate (R01231, EC 6.3.5.2). Catalysed by GMP synthase (glutamine-hydrolysing): GCE65_01495, GCE65_02655, guaA.
3. GMP <=> GDP. ATP + GMP <=> ADP + GDP (R00332, EC 2.7.4.8). Catalysed by guanylate kinase: GCE65_07495.
4. GDP <=> GTP. ATP + GDP <=> ADP + GTP (R00330, EC 2.7.4.6). Catalysed by nucleoside-diphosphate kinase: GCE65_10675.

## Pyrimidine ribonucleotide biosynthesis, UMP => UDP/UTP,CDP/CTP (module M00052, complete in this genome)
1. UMP <=> UDP. ATP + UMP <=> ADP + UDP (R00158, EC 2.7.4.22). Catalysed by uridylate kinase: GCE65_10540.
2. UDP <=> UTP. ATP + UDP <=> ADP + UTP (R00156, EC 2.7.4.6). Catalysed by nucleoside-diphosphate kinase: GCE65_10675.
3. UTP => CTP. ATP + UTP + Ammonia <=> ADP + Orthophosphate + CTP (R00571, EC 6.3.4.2). Catalysed by CTP synthase: GCE65_05900. Alternatively: ATP + UTP + L-Glutamine + H2O <=> ADP + Orthophosphate + CTP + L-Glutamate (R00573, EC 6.3.4.2). Catalysed by CTP synthase: GCE65_05900.
4. CTP <=> CDP. ATP + CDP <=> ADP + CTP (R00570, EC 2.7.4.6). Catalysed by nucleoside-diphosphate kinase: GCE65_10675.

## Adenine ribonucleotide degradation, AMP => Urate (module M00958, complete in this genome)
1. AMP => IMP. Reaction R00181. No gene is listed for this step.
2. IMP => Inosine. IMP + H2O <=> Inosine + Orthophosphate (R01126, EC 3.1.3.5). Catalysed by 5'-nucleotidase: GCE65_02145, GCE65_14775; 5'-nucleotidase: GCE65_15000; 5'/3'-nucleotidase: GCE65_14505.
3. From the substrate of step 1: AMP => Adenosine. AMP + H2O <=> Adenosine + Orthophosphate (R00183, EC 3.1.3.5). Catalysed by 5'-nucleotidase: GCE65_02145, GCE65_14775; 5'-nucleotidase: GCE65_15000; 5'/3'-nucleotidase: GCE65_14505.
4. Adenosine => Inosine. Adenosine + H2O <=> Inosine + Ammonia (R01560, EC 3.5.4.4). Catalysed by adenosine deaminase: GCE65_13785; purine-nucleoside/S-methyl-5'-thioadenosine phosphorylase / adenosine deaminase: GCE65_10915.
5. Inosine <=> Hypoxanthine. Inosine + Orthophosphate <=> Hypoxanthine + alpha-D-Ribose 1-phosphate (R01863, EC 2.4.2.1). Catalysed by purine-nucleoside phosphorylase: GCE65_12905; purine-nucleoside phosphorylase: deoD (GCE65_01025); purine-nucleoside/S-methyl-5'-thioadenosine phosphorylase / adenosine deaminase: GCE65_10915.
6. Hypoxanthine => Xanthine. Hypoxanthine + NAD+ + H2O <=> Xanthine + NADH + H+ (R01768, EC 1.17.1.4). Catalysed by xanthine dehydrogenase small subunit: GCE65_03525; xanthine dehydrogenase large subunit: xdhB (GCE65_03520).
7. Xanthine => Urate. Xanthine + NAD+ + H2O <=> Urate + NADH + H+ (R02103, EC 1.17.1.4). Catalysed by xanthine dehydrogenase small subunit: GCE65_03525; xanthine dehydrogenase large subunit: xdhB.

## Adenine ribonucleotide biosynthesis, IMP => ADP,ATP (module M00049, complete in this genome)
1. IMP => N6-(1,2-Dicarboxyethyl)-AMP. GTP + IMP + L-Aspartate <=> GDP + Orthophosphate + N6-(1,2-Dicarboxyethyl)-AMP (R01135, EC 6.3.4.4). Catalysed by adenylosuccinate synthase: GCE65_14900.
2. N6-(1,2-Dicarboxyethyl)-AMP => AMP. N6-(1,2-Dicarboxyethyl)-AMP <=> Fumarate + AMP (R01083, EC 4.3.2.2). Catalysed by adenylosuccinate lyase: purB (GCE65_15595).
3. AMP <=> ADP. ATP + AMP <=> 2 ADP (R00127, EC 2.7.4.3). Catalysed by adenylate kinase: GCE65_13590.
4. ADP <=> ATP. ATP + NDP <=> ADP + Nucleoside triphosphate (R00331, EC 2.7.4.6). Catalysed by nucleoside-diphosphate kinase: GCE65_10675.

## Guanine ribonucleotide degradation, GMP => Urate (module M00959, complete in this genome)
1. GMP => Guanosine. GMP + H2O <=> Guanosine + Orthophosphate (R01227, EC 3.1.3.5). Catalysed by 5'-nucleotidase: GCE65_02145, GCE65_14775; 5'-nucleotidase: GCE65_15000; 5'/3'-nucleotidase: GCE65_14505.
2. Guanosine <=> Guanine. Guanosine + Orthophosphate <=> Guanine + alpha-D-Ribose 1-phosphate (R02147, EC 2.4.2.1). Catalysed by purine-nucleoside phosphorylase: GCE65_12905; purine-nucleoside phosphorylase: deoD; purine-nucleoside/S-methyl-5'-thioadenosine phosphorylase / adenosine deaminase: GCE65_10915.
3. Guanine => Xanthine. Guanine + H2O <=> Xanthine + Ammonia (R01676, EC 3.5.4.3). Catalysed by guanine deaminase: GCE65_03510.
4. Xanthine => Urate. Reaction R02103 (GCE65_03525, xdhB), as in step 7 of module M00958.

## Further reactions
* Adenine <=> AMP. AMP + Diphosphate <=> Adenine + 5-Phospho-alpha-D-ribose 1-diphosphate (R00190, EC 2.4.2.7). Catalysed by adenine phosphoribosyltransferase: GCE65_07325.
* Adenine => Hypoxanthine. Adenine + H2O <=> Hypoxanthine + Ammonia (R01244, EC 3.5.4.2). Catalysed by adenine deaminase: GCE65_02710.
* Hypoxanthine => IMP. IMP + Diphosphate <=> Hypoxanthine + 5-Phospho-alpha-D-ribose 1-diphosphate (R01132, EC 2.4.2.8). Catalysed by hypoxanthine phosphoribosyltransferase: hpt (GCE65_01955).
* dGTP => Deoxyguanosine. dGTP + H2O <=> Deoxyguanosine + Triphosphate (R01856, EC 3.1.5.1). Catalysed by dGTPase: GCE65_08410.
* dGMP => Deoxyguanosine. dGMP + H2O <=> Deoxyguanosine + Orthophosphate (R01968, EC 3.1.3.5). Catalysed by 5'-nucleotidase: GCE65_02145, GCE65_14775; 5'-nucleotidase: GCE65_15000; 5'/3'-nucleotidase: GCE65_14505.
* Deoxyguanosine <=> Guanine. Deoxyguanosine + Orthophosphate <=> Guanine + 2-Deoxy-D-ribose 1-phosphate (R01969, EC 2.4.2.1). Catalysed by purine-nucleoside phosphorylase: GCE65_12905; purine-nucleoside phosphorylase: deoD.
* Guanine => GMP. GMP + Diphosphate <=> Guanine + 5-Phospho-alpha-D-ribose 1-diphosphate (R01229, EC 2.4.2.8). Catalysed by hypoxanthine phosphoribosyltransferase: hpt.
* dGMP <=> dGDP. ATP + dGMP <=> ADP + dGDP (R02090, EC 2.7.4.8). Catalysed by guanylate kinase: GCE65_07495.
* Uracil => UMP. UMP + Diphosphate <=> Uracil + 5-Phospho-alpha-D-ribose 1-diphosphate (R00966, EC 2.4.2.9). Catalysed by uracil phosphoribosyltransferase: GCE65_01450; pyrimidine operon attenuation protein / uracil phosphoribosyltransferase: pyrR (GCE65_07455).
* UMP => Uridine. UMP + H2O <=> Uridine + Orthophosphate (R00963, EC 3.1.3.5). Catalysed by 5'-nucleotidase: GCE65_02145, GCE65_14775; 5'-nucleotidase: GCE65_15000; 5'/3'-nucleotidase: GCE65_14505.
* Uridine => UMP. ATP + Uridine <=> ADP + UMP (R00964, EC 2.7.1.48). Catalysed by uridine kinase: GCE65_14315.
* Uridine => UMP. GTP + Uridine <=> GDP + UMP (R00968, EC 2.7.1.48). Catalysed by uridine kinase: GCE65_14315.
* CMP => Cytidine. CMP + H2O <=> Cytidine + Orthophosphate (R00511, EC 3.1.3.5). Catalysed by 5'-nucleotidase: GCE65_02145, GCE65_14775; 5'-nucleotidase: GCE65_15000; 5'/3'-nucleotidase: GCE65_14505.
* Cytidine => CMP. ATP + Cytidine <=> ADP + CMP (R00513, EC 2.7.1.48). Catalysed by uridine kinase: GCE65_14315.
* CMP <=> CDP. ATP + CMP <=> ADP + CDP (R00512, EC 2.7.4.25). Catalysed by CMP/dCMP kinase: cmk (GCE65_06765).
* Cytidine => CMP. GTP + Cytidine <=> GDP + CMP (R00517, EC 2.7.1.48). Catalysed by uridine kinase: GCE65_14315.
* Cytidine => Uridine. Cytidine + H2O <=> Uridine + Ammonia (R01878, EC 3.5.4.5). Catalysed by cytidine deaminase: GCE65_12985.
* dUMP => dUDP. ATP + dUMP <=> ADP + dUDP (R02098, EC 2.7.4.9). Catalysed by dTMP kinase: tmk.
* dUMP => Deoxyuridine. dUMP + H2O <=> Deoxyuridine + Orthophosphate (R02102, EC 3.1.3.5). Catalysed by 5'-nucleotidase: GCE65_02145, GCE65_14775; 5'-nucleotidase: GCE65_15000; 5'/3'-nucleotidase: GCE65_14505.
* Deoxyuridine => dUMP. ATP + Deoxyuridine <=> ADP + dUMP (R02099, EC 2.7.1.21). Catalysed by thymidine kinase: GCE65_07000.
* dCMP => Deoxycytidine. dCMP + H2O <=> Deoxycytidine + Orthophosphate (R01664, EC 3.1.3.5). Catalysed by 5'-nucleotidase: GCE65_02145, GCE65_14775; 5'-nucleotidase: GCE65_15000; 5'/3'-nucleotidase: GCE65_14505.
* dCMP <=> dCDP. ATP + dCMP <=> ADP + dCDP (R01665, EC 2.7.4.25). Catalysed by CMP/dCMP kinase: cmk.
* Deoxycytidine => Deoxyuridine. Deoxycytidine + H2O <=> Deoxyuridine + Ammonia (R02485, EC 3.5.4.5). Catalysed by cytidine deaminase: GCE65_12985.
* dCTP => dUTP. dCTP + H2O <=> dUTP + Ammonia (R02325, EC 3.5.4.13). Catalysed by dCTP deaminase: GCE65_15360.
* dTMP => Thymidine. dTMP + H2O <=> Thymidine + Orthophosphate (R01569, EC 3.1.3.5). Catalysed by 5'-nucleotidase: GCE65_02145, GCE65_14775; 5'-nucleotidase: GCE65_15000; 5'/3'-nucleotidase: GCE65_14505.
* Thymidine => dTMP. ATP + Thymidine <=> ADP + dTMP (R01567, EC 2.7.1.21). Catalysed by thymidine kinase: GCE65_07000.
* Thymidine <=> Thymine. Thymidine + Orthophosphate <=> Thymine + 2-Deoxy-D-ribose 1-phosphate (R01570, EC 2.4.2.4). Catalysed by thymidine phosphorylase: GCE65_12980.
* dTTP => dTMP. dTTP + H2O <=> dTMP + Diphosphate (R11323, EC 3.6.1.-). Catalysed by nucleoside triphosphate pyrophosphatase: GCE65_04180.
* Inosine => Hypoxanthine. Inosine + H2O <=> Hypoxanthine + D-Ribose (R01770, EC 3.2.2.1). Catalysed by purine nucleosidase: GCE65_01600.
* Adenosine => Adenine. Adenosine + H2O <=> Adenine + D-Ribose (R01245, EC 3.2.2.1). Catalysed by purine nucleosidase: GCE65_01600.
* Adenosine <=> Adenine. Adenosine + Orthophosphate <=> Adenine + alpha-D-Ribose 1-phosphate (R01561, EC 2.4.2.1). Catalysed by purine-nucleoside phosphorylase: GCE65_12905; purine-nucleoside phosphorylase: deoD; purine-nucleoside/S-methyl-5'-thioadenosine phosphorylase / adenosine deaminase: GCE65_10915.
* Xanthine => Xanthosine 5'-phosphate. Xanthosine 5'-phosphate + Diphosphate <=> Xanthine + 5-Phospho-alpha-D-ribose 1-diphosphate (R02142, EC 2.4.2.8). Catalysed by hypoxanthine phosphoribosyltransferase: hpt.
* Xanthosine 5'-phosphate => Xanthosine. Xanthosine 5'-phosphate + H2O <=> Xanthosine + Orthophosphate (R02719, EC 3.1.3.5). Catalysed by 5'-nucleotidase: GCE65_02145, GCE65_14775; 5'-nucleotidase: GCE65_15000; 5'/3'-nucleotidase: GCE65_14505.
* Xanthosine => Xanthine. Xanthosine + H2O <=> Xanthine + D-Ribose (R02143, EC 3.2.2.1). Catalysed by purine nucleosidase: GCE65_01600.
* Xanthosine <=> Xanthine. Xanthosine + Orthophosphate <=> Xanthine + alpha-D-Ribose 1-phosphate (R02297, EC 2.4.2.1). Catalysed by purine-nucleoside phosphorylase: GCE65_12905; purine-nucleoside phosphorylase: deoD.
* ATP => dATP. dATP + Thioredoxin disulfide + H2O <=> ATP + Thioredoxin (R02014, EC 1.17.4.2). Catalysed by ribonucleoside-triphosphate reductase (thioredoxin): GCE65_00680.
* GTP => dGTP. dGTP + Thioredoxin disulfide + H2O <=> GTP + Thioredoxin (R02020, EC 1.17.4.2). Catalysed by ribonucleoside-triphosphate reductase (thioredoxin): GCE65_00680.
* UTP => UMP. UTP + H2O <=> UMP + Diphosphate (R00662, EC 3.6.1.-). Catalysed by nucleoside triphosphate pyrophosphatase: GCE65_04180.
* UTP => dUTP. dUTP + Thioredoxin disulfide + H2O <=> UTP + Thioredoxin (R02023, EC 1.17.4.2). Catalysed by ribonucleoside-triphosphate reductase (thioredoxin): GCE65_00680.
* CTP => CMP. CTP + H2O <=> CMP + Diphosphate (R00515, EC 3.6.1.-). Catalysed by nucleoside triphosphate pyrophosphatase: GCE65_04180.
* CTP => dCTP. dCTP + Thioredoxin disulfide + H2O <=> CTP + Thioredoxin (R02022, EC 1.17.4.2). Catalysed by ribonucleoside-triphosphate reductase (thioredoxin): GCE65_00680.
* Guanosine => Guanine. Guanosine + H2O <=> Guanine + D-Ribose (R01677, EC 3.2.2.1). Catalysed by purine nucleosidase: GCE65_01600.
* XTP => Xanthosine 5'-phosphate. XTP + H2O <=> Xanthosine 5'-phosphate + Diphosphate (R02720, EC 3.6.1.66). Catalysed by XTP/dITP diphosphohydrolase: rdgB (GCE65_12245).
* dIDP <=> dITP. ATP + dIDP <=> ADP + dITP (R03530, EC 2.7.4.6). Catalysed by nucleoside-diphosphate kinase: GCE65_10675.
* dITP => 2'-Deoxyinosine 5'-phosphate. dITP + H2O <=> 2'-Deoxyinosine 5'-phosphate + Diphosphate (R03531, EC 3.6.1.66). Catalysed by XTP/dITP diphosphohydrolase: rdgB.
* 2'-Deoxyinosine 5'-phosphate => Deoxyinosine. 2'-Deoxyinosine 5'-phosphate + H2O <=> Deoxyinosine + Orthophosphate (R12958, EC 3.1.3.5). Catalysed by 5'-nucleotidase: GCE65_02145, GCE65_14775; 5'-nucleotidase: GCE65_15000; 5'/3'-nucleotidase: GCE65_14505.
* Deoxyinosine <=> Hypoxanthine. Deoxyinosine + Orthophosphate <=> Hypoxanthine + 2-Deoxy-D-ribose 1-phosphate (R02748, EC 2.4.2.1). Catalysed by purine-nucleoside phosphorylase: GCE65_12905; purine-nucleoside phosphorylase: deoD.
* IDP <=> ITP. ATP + IDP <=> ADP + ITP (R00722, EC 2.7.4.6). Catalysed by nucleoside-diphosphate kinase: GCE65_10675.
* dAMP <=> dADP. ATP + dAMP <=> ADP + dADP (R01547, EC 2.7.4.3). Catalysed by adenylate kinase: GCE65_13590.
* dAMP => Deoxyadenosine. dAMP + H2O <=> Deoxyadenosine + Orthophosphate (R02088, EC 3.1.3.5). Catalysed by 5'-nucleotidase: GCE65_02145, GCE65_14775; 5'-nucleotidase: GCE65_15000; 5'/3'-nucleotidase: GCE65_14505.
* Deoxyadenosine => Deoxyinosine. Deoxyadenosine + H2O <=> Deoxyinosine + Ammonia (R02556, EC 3.5.4.4). Catalysed by adenosine deaminase: GCE65_13785.
* Deoxyadenosine <=> Adenine. Deoxyadenosine + Orthophosphate <=> Adenine + 2-Deoxy-D-ribose 1-phosphate (R02557, EC 2.4.2.1). Catalysed by purine-nucleoside phosphorylase: GCE65_12905; purine-nucleoside phosphorylase: deoD.

## Modules complete in this genome
* Adenine ribonucleotide biosynthesis, IMP => ADP,ATP (M00049)
* Guanine ribonucleotide biosynthesis, IMP => GDP,GTP (M00050)
* Pyrimidine ribonucleotide biosynthesis, UMP => UDP/UTP,CDP/CTP (M00052)
* Deoxyribonucleotide biosynthesis, ADP/GDP/CDP/UDP => dATP/dGTP/dCTP/dUTP (M00053)
* Pyrimidine deoxyribonucleotide biosynthesis, UDP => dTTP (M00938)
* Guanine ribonucleotide degradation, GMP => Urate (M00959)
* Adenine ribonucleotide degradation, AMP => Urate (M00958)
